A KEGG organism pathway
Organism: Brucella sp. JSBI001 (Prokaryotes > Bacteria > Alphaproteobacteria > Brucella)
Genes are placed on KEGG's reference pathway by orthology. The organism may not use every step.
Only part of this genome's gene assignments is listed here.

## Reactions
Methylphosphonate => alpha-D-Ribose 1-methylphosphonate 5-triphosphate. ATP + Methylphosphonate <=> alpha-D-Ribose 1-methylphosphonate 5-triphosphate + Adenine (R10185, EC 2.7.8.37). Catalysed by alpha-D-ribose 1-methylphosphonate 5-triphosphate synthase subunit PhnL: phnL (LJ361_05955); alpha-D-ribose 1-methylphosphonate 5-triphosphate synthase subunit PhnH: phnH (LJ361_05935); alpha-D-ribose 1-methylphosphonate 5-triphosphate synthase subunit PhnG: phnG (LJ361_05930).

This pathway is Phosphonate and phosphinate metabolism - Brucella sp. JSBI001.
KEGG pathway bruc00440
Class: Metabolism > Metabolism of other amino acids
